SRR22360832_bin.9 (ParkinsonLab/Chicken_microbiome): bile acid 7beta-dehydroxylation
Organism: an organism or community that the file does not name
4 reactions and 1 gene.
The model file names no subsystems; reactions are grouped by the subsystem or pathway that their identifiers have in BiGG, VMH, KEGG or MetaCyc, so a group may be only a fragment of its pathway.

1. 3alpha-Hydroxy-5beta-cholanate:NAD+ oxidoreductase, EC 1.1.1.52
   NAD + Lithocholate <=> H+ + NADH + 3-Oxo-5beta-cholanate  (cytosol)
   Genes: k141_133372_2568_3290
   KEGG R04139; MetaNetX MNXR108682

2. 3,7,12-trioxo-5beta-cholanate dehydrogenase, EC 1.1.1.52
   NAD + Cholate <=> H+ + NADH + (5beta,7alpha,12alpha)-7,12-dihydroxy-3-oxocholan-24-oate  (cytosol)
   Genes: k141_133372_2568_3290

3. 3alpha-hydroxycholanate dehydrogenase (NAD+) utilizing DCA
   NAD + Deoxycholate <=> H+ + NADH + (5beta,12alpha)-12-hydroxy-3-oxocholan-24-oate  (cytosol)
   Genes: k141_133372_2568_3290

4. 3-alpha hydroxysteroid dehydrogenase, NAD+ dependent, EC 1.1.1.52
   NAD [cytosol] + Cholate [extracellular space] <=> H+ [cytosol] + NADH [cytosol] + (5beta,7alpha,12alpha)-7,12-dihydroxy-3-oxocholan-24-oate [extracellular space]
   Genes: k141_133372_2568_3290